Fructose and mannose metabolism in Sulfolobus islandicus (strain L.S.2.15 / Lassen #1)
Subsystem of Path2Models BMID000000141205, a genome-scale metabolic model of Sulfolobus islandicus (strain L.S.2.15 / Lassen #1). It holds 14 reactions and 20 genes.
The model assigns no subsystems; reactions are grouped by the KEGG pathway of their KEGG reaction, so a group may be only a fragment of its pathway. Arrows are two-way because the pipeline did not curate directions.

reaction | equation | compartment | EC | gene rule | PMID
MNXR2184_i: D-fructose-1,6-bisphosphate D-glyceraldehyde-3-phosphate-lyase (glycerone-phosphate-forming) | D-fructofuranose 1,6-bisphosphate(4-) <=> D-glyceraldehyde 3-phosphate + glycerone phosphate | intracellular | 4.1.2.13 | fbp or LS215_RS11500 or MetaCyc_GHOW_1197_MONOMER or MetaCyc_GHOW_1353_MONOMER or MetaCyc_GHOW_2395_MONOMER or MetaCyc_GHOW_2561_MONOMER or MetaCyc_GHOW_2869_MONOMER | -
MNXR5115_i: D-glyceraldehyde-3-phosphate aldose-ketose-isomerase | glycerone phosphate <=> D-glyceraldehyde 3-phosphate | intracellular | 5.3.1.1 | tpiA or MetaCyc_GHOW_2992_MONOMER | -
MNXR2185_i: D-Fructose 1-phosphate D-glyceraldehyde-3-phosphate-lyase | D-glyceraldehyde + glycerone phosphate <=> D-fructofuranose 1-phosphate(2-) | intracellular | 4.1.2.13 | fbp or LS215_RS11500 or MetaCyc_GHOW_1197_MONOMER or MetaCyc_GHOW_1353_MONOMER or MetaCyc_GHOW_2395_MONOMER or MetaCyc_GHOW_2561_MONOMER or MetaCyc_GHOW_2869_MONOMER | -
MNXR39683_i: D-Fructose-1,6-bisphosphate 1-phosphohydrolase | H2O + D-fructofuranose 1,6-bisphosphate(4-) <=> beta-D-fructofuranose 6-phosphate(2-) + phosphate | intracellular | 3.1.3.11 | fbp | -
MNXR35641_i: D-mannose-6-phosphate aldose-ketose-isomerase | beta-D-fructofuranose 6-phosphate(2-) <=> D-mannopyranose 6-phosphate(2-) | intracellular | 5.3.1.8 | LS215_RS00450 or MetaCyc_GHOW_93_MONOMER | -
MNXR4351_i: D-mannose 6-phosphate 1,6-phosphomutase | alpha-D-mannose 1-phosphate(2-) <=> D-mannopyranose 6-phosphate(2-) | intracellular | 5.4.2.8 | glmM or MetaCyc_GHOW_2173_MONOMER | -
MNXR39694_i: ATP:D-fructose-6-phosphate 1-phosphotransferase | H(+) + D-fructofuranose 1,6-bisphosphate(4-) + ADP <=> ATP + beta-D-fructofuranose 6-phosphate(2-) | intracellular | 2.7.1.11 | fbp | -
MNXR39690_i: diphosphate:D-fructose-6-phosphate 1-phosphotransferase | H(+) + D-fructofuranose 1,6-bisphosphate(4-) + phosphate <=> diphosphate(3-) + beta-D-fructofuranose 6-phosphate(2-) | intracellular | 2.7.1.90 | fbp | -
MNXR35952_i: ATP:D-fructose 6-phosphotransferase | H(+) + ADP + beta-D-fructofuranose 6-phosphate(2-) <=> beta-D-fructofuranose + ATP | intracellular | 2.7.1.1, 2.7.1.4 | - | -
MNXR55906_i: D-Glucitol:NAD+ 2-oxidoreductase | H(+) + NADH(2-) + beta-D-fructofuranose <=> D-glucitol + NAD(+) | intracellular | 1.1.1.12, 1.1.1.14, 1.1.1.15, 1.1.1.9 | LS215_RS11460 | -
MNXR3412_i: GTP:alpha-D-mannose-1-phosphate guanylyltransferase | H(+) + GTP + alpha-D-mannose 1-phosphate(2-) <=> diphosphate(3-) + GDP-alpha-D-mannose | intracellular | 2.7.7.13 | LS215_RS09545 or MetaCyc_GHOW_305_MONOMER or MetaCyc_GHOW_1363_MONOMER or MetaCyc_GHOW_1994_MONOMER | -
MNXR2783_i: GDP-mannose 4,6-hydro-lyase (GDP-4-dehydro-6-deoxy-D-mannose-forming) | H2O + GDP-4-dehydro-6-deoxy-alpha-D-mannose(2-) <=> GDP-alpha-D-mannose | intracellular | 4.2.1.47 | LS215_RS03085 or MetaCyc_GHOW_645_MONOMER | -
MNXR55693_i: GDP:D-mannose-1-phosphate guanylyltransferase | H(+) + GDP-alpha-D-mannose + phosphate <=> H(+) + GDP(2-) + alpha-D-mannose 1-phosphate(2-) | intracellular | 2.7.7.22 | LS215_RS09545 | -
MNXR15054_i: R02438 | L-rhamnofuranose <=> L-rhamnopyranose | intracellular | - | - | -

Genes: fbp, LS215_RS11500, MetaCyc_GHOW_1197_MONOMER, MetaCyc_GHOW_1353_MONOMER, MetaCyc_GHOW_2395_MONOMER, MetaCyc_GHOW_2561_MONOMER, MetaCyc_GHOW_2869_MONOMER, tpiA, MetaCyc_GHOW_2992_MONOMER, LS215_RS11460, LS215_RS00450, MetaCyc_GHOW_93_MONOMER, glmM, MetaCyc_GHOW_2173_MONOMER, LS215_RS03085, MetaCyc_GHOW_645_MONOMER, LS215_RS09545, MetaCyc_GHOW_305_MONOMER, MetaCyc_GHOW_1363_MONOMER, MetaCyc_GHOW_1994_MONOMER